Ubiquinone and other terpenoid-quinone biosynthesis in Rhizobium johnstonii 3841
Subsystem of Rhizobium leguminosarum bv. viciae 3841 (ModelSEED/ProjectNotebooks), a genome-scale metabolic model of Rhizobium johnstonii 3841. It holds 15 reactions and 13 genes.
The model file names no subsystems; reactions are grouped by the subsystem or pathway that their identifiers have in BiGG, VMH, KEGG or MetaCyc, so a group may be only a fragment of its pathway.

1. chorismate pyruvate-lyase (4-hydroxybenzoate-forming) (rxn00966), EC 4.1.3.40
   Chorismate => 4-Hydroxybenzoate + Pyruvate  (cytosol)
   Genes: GAP

2. Hydroxybenzoate octaprenyltransferase (rxn03893), EC 2.5.1.-, 2.5.1.39
   4-Hydroxybenzoate + Farnesylfarnesylgeraniol => PPi + 3-Octaprenyl-4-hydroxybenzoate  (cytosol)
   Genes: peg_3094 or peg_1006

3. Octaprenyl-hydroxybenzoate decarboxylase (rxn03393), EC 4.1.1.-
   H+ + 3-Octaprenyl-4-hydroxybenzoate => CO2 + 2-Octaprenylphenol  (cytosol)
   Genes: peg_4599 and peg_4600

4. rxn03394, EC 1.14.13.-
   H+ + NADPH + O2 + 2-Octaprenylphenol => NADP + H2O + 2-Octaprenyl-6-hydroxyphenol  (cytosol)
   Genes: peg_395

5. 2-octaprenyl-6-hydroxyphenol methylase (rxn03395), EC 2.1.1.222
   2-Octaprenyl-6-hydroxyphenol + S-Adenosyl-L-methionine <=> S-Adenosyl-homocysteine + H+ + 2-Octaprenyl-6-methoxyphenol  (cytosol)
   Genes: peg_4424 or peg_1723

6. 3-demethylubiquinone-9 3-o-methyltransferase (rxn11946), EC 2.1.1.64
   2-Octaprenyl-3-methyl-5-hydroxy-6-methoxy-1,4-benzoquinone + S-Adenosyl-L-methionine <=> S-Adenosyl-homocysteine + Ubiquinone-8  (cytosol)
   Genes: peg_4424 or peg_1723

7. L-Tyrosine:2-oxoglutarate aminotransferase (rxn00527), EC 2.6.1.1, 2.6.1.5, 2.6.1.57
   2-Oxoglutarate + L-Tyrosine <=> p-hydroxyphenylpyruvate + L-Glutamate  (cytosol)
   Genes: peg_4474 or peg_1547 or peg_4767

8. Chorismate hydroxymutase (rxn01258), EC 5.4.4.2, 5.4.99.6
   Chorismate <=> Isochorismate  (cytosol)
   Genes: GAP

9. 2-succinyl-5-enolpyruvyl-6-hydroxy-3-cyclohexene-1-carboxylate (rxn11702), EC 2.2.1.9
   2-Oxoglutarate + H+ + Isochorismate => CO2 + 2-Succinyl-5-enolpyruvyl-6-hydroxy-3-cyclohexene-1-carboxylate  (cytosol)
   Genes: GAP

10. 2-succinyl-6-hydroxy-2,4-cyclohexadiene-1-carboxylate synthase (rxn11703), EC 4.2.99.20
   2-Succinyl-5-enolpyruvyl-6-hydroxy-3-cyclohexene-1-carboxylate => SHCHC + Pyruvate  (cytosol)
   Genes: GAP

11. O-succinylbenzoate-CoA synthase (rxn02832), EC 4.2.1.113
   SHCHC => Succinylbenzoate + H2O  (cytosol)
   Genes: peg_5942

12. O-Succinylbenzoate:CoA ligase (AMP-forming) (rxn02831), EC 6.2.1.26
   ATP + Succinylbenzoate + CoA + H+ => AMP + PPi + Succinylbenzoyl-CoA  (cytosol)
   Genes: GAP

13. rxn03397, EC 2.1.1.201
   S-Adenosyl-L-methionine + 2-Octaprenyl-6-methoxy-1,4-benzoquinone => S-Adenosyl-homocysteine + H+ + 2-Octaprenyl-3-methyl-6-methoxy-1,4-benzoquinone  (cytosol)
   Genes: peg_396

14. 2-Octaprenyl-3-methyl-6-methoxy-1,4-benzoquinone ,NADPH2:oxygen (rxn04139), EC 1.14.13.-
   NADPH + O2 + 2-Octaprenyl-3-methyl-6-methoxy-1,4-benzoquinone => NADP + H2O + 2-Octaprenyl-3-methyl-5-hydroxy-6-methoxy-1,4-benzoquinone  (cytosol)
   Genes: GAP

15. rxn04674, EC 2.1.1.163
   S-Adenosyl-L-methionine + Demethylphylloquinone => S-Adenosyl-homocysteine + H+ + Vitamin K1  (cytosol)
   Genes: peg_396

Genes: GAP, peg_4474, peg_1547, peg_4767, peg_3094, peg_1006, peg_4424, peg_1723, peg_5942, peg_395, peg_4599, peg_4600, peg_396